Methane metabolism in Amycolatopsis mediterranei U32
Subsystem of KBase model GCF_000196835.1, a genome-scale metabolic model of Amycolatopsis mediterranei U32. It holds 3 reactions and 3 genes.
The model file names no subsystems; reactions are grouped by the subsystem or pathway that their identifiers have in BiGG, VMH, KEGG or MetaCyc, so a group may be only a fragment of its pathway.

- ATP + D-fructose-6-phosphate <-> ADP + H+ + D-fructose-1,6-bisphosphate in the cytosol. ATP:D-fructose-6-phosphate 1-phosphotransferase (EC 2.7.1.11), encoded by AMED_2460.
- H2O + D-fructose-1,6-bisphosphate -> Phosphate + D-fructose-6-phosphate in the cytosol. D-Fructose-1,6-bisphosphate 1-phosphohydrolase (EC 3.1.3.11), encoded by AMED_8059.
- D-fructose-1,6-bisphosphate <-> Glycerone-phosphate + Glyceraldehyde3-phosphate in the cytosol. D-fructose-1,6-bisphosphate D-glyceraldehyde-3-phosphate-lyase (glycerone-phosphate-forming) (EC 4.1.2.13), encoded by AMED_9110.

Genes: AMED_2460, AMED_8059, AMED_9110